# Selenocompound metabolism - Aminobacter sp. MDW-2
KEGG pathway amiw00450
Organism: Aminobacter sp. MDW-2 (Prokaryotes > Bacteria > Alphaproteobacteria > Aminobacter)
Genes are placed on KEGG's reference pathway by orthology. The organism may not use every step.
Only part of this genome's gene assignments is listed here.
Class: Metabolism > Metabolism of other amino acids

Reactions:
- Selenate => Adenylyl selenate. ATP + Selenate <=> Diphosphate + Adenylyl selenate (R04929, EC 2.7.7.4). Catalysed by bifunctional enzyme CysN/CysC: cysN (H5P29_24645); sulfate adenylyltransferase subunit 2: cysD (H5P29_24650).
